Lysine metabolism in Homo sapiens
Subsystem of genericHuman (SysBioChalmers/LiverCellMetabolismSimulation), a genome-scale metabolic model of Homo sapiens. It holds 32 reactions and 57 genes.

reaction | equation | compartment | EC | gene rule | PMID
HMR_4239 | 2-oxoadipate + CoA + NAD+ -> CO2 + glutaryl-CoA + H+ + NADH | mitochondrion | 1.2.4.2 | DLSTP1 or DLD or OGDH or PDHX or DLST or DHTKD1 or OGDHL | -
HMR_4596 | 2-oxoadipate + glutamate <-> AKG + L-2-aminoadipate | cytosol | 2.6.1.39 | AADAT | -
HMR_6979 | AKG + N6,N6,N6-trimethyl-L-lysine + O2 -> 3-hydroxy-N6,N6,N6-trimethyl-L-lysine + CO2 + succinate | cytosol | 1.14.11.8 | TMLHE | -
HMR_6980 | 3-hydroxy-N6,N6,N6-trimethyl-L-lysine + H+ -> 4-trimethylammoniobutanal + glycine | cytosol | 2.1.2.1 | SHMT2 | -
HMR_6981 | 4-trimethylammoniobutanal + H2O + NAD+ -> gamma-butyrobetaine + 2 H+ + NADH | cytosol | 1.2.1.47 | ALDH9A1 | -
HMR_6982 | AKG + gamma-butyrobetaine + O2 -> CO2 + L-carnitine + succinate | cytosol | 1.4.11.1 | BBOX1 | -
HMR_6983 | [protein]-L-lysine + AKG + 2 H+ + O2 -> CO2 + H2O + procollagen-5-hydroxy-L-lysine + succinate | cytosol | 1.14.11.4 | PLOD1 or PLOD3 or PLOD2 or CERCAM | -
HMR_6984 | procollagen-5-hydroxy-L-lysine + UDP-galactose -> 5-(D-galactosyloxy)-L-lysine-procollagen + UDP | cytosol | 2.4.1.50 | PLOD3 or COLGALT1 or COLGALT2 | -
HMR_6985 | 5-(D-galactosyloxy)-L-lysine-procollagen + UDP-glucose -> 1,2-D-glucosyl-5-D-(galactosyloxy)-L-lysine-procollagen + UDP | cytosol | 2.4.1.66 | PLOD3 | -
HMR_4599 | 2-oxoadipate + lipoamide -> CO2 + S-glutaryldihydrolipoamide | mitochondrion | 1.2.4.2 | OGDH or DHTKD1 or OGDHL | -
HMR_6415 | CoA + S-glutaryldihydrolipoamide -> dihydrolipoamide + glutaryl-CoA | mitochondrion | 2.3.1.61 | DLSTP1 or DLST | -
HMR_4740 | 1-piperideine-6-carboxylate + H2O <-> 2-aminoadipate 6-semialdehyde | cytosol | 1.14.17.1 | MOXD1 or DBH | -
HMR_4737 | 2-aminoadipate 6-semialdehyde + H2O + NAD+ -> H+ + L-2-aminoadipate + NADH | cytosol | 1.2.1.31 | ALDH7A1 | -
HMR_6974 | lysine -> [protein]-L-lysine + H2O | cytosol | - | - | -
HMR_6975: HMR 6975 | [protein]-L-lysine + SAM -> [protein]-N6-methyl-L-lysine + SAH | cytosol | 2.1.1.43 | KMT2E or KMT2C or SETD1A or SUV39H1 or DOT1L or ENSG00000105663 or NSD2 or KMT5B or ASH1L or KMT2A or KMT5C or SETDB2 or SETD1B or SETDB1 or ENSG00000145391 or NSD3 or SUV39H2 or NSD1 or KMT2D or SETMAR or EHMT1 or SETD2 or KMT5A or SMYD3 or EHMT2 | -
HMR_6976: S-Adenosyl-L-Methionine:Cytochrome-C-L-Lysine N6-Methyltransferase | [protein]-N6-methyl-L-lysine + SAM -> [protein]-N6,N6-dimethyl-L-lysine + SAH | cytosol | 2.1.1.43 | KMT2E or KMT2C or SETD1A or SUV39H1 or DOT1L or ENSG00000105663 or NSD2 or KMT5B or ASH1L or KMT2A or KMT5C or SETDB2 or SETD1B or SETDB1 or ENSG00000145391 or NSD3 or SUV39H2 or NSD1 or KMT2D or SETMAR or EHMT1 or SETD2 or KMT5A or SMYD3 or EHMT2 | -
HMR_6977: S-Adenosyl-L-Methionine:Cytochrome-C-L-Lysine N6-Methyltransferase | [protein]-N6,N6-dimethyl-L-lysine + H+ + SAM -> [protein]-N6,N6,N6-trimethyl-L-lysine + SAH | cytosol | 2.1.1.43 | KMT2E or KMT2C or SETD1A or SUV39H1 or DOT1L or ENSG00000105663 or NSD2 or KMT5B or ASH1L or KMT2A or KMT5C or SETDB2 or SETD1B or SETDB1 or ENSG00000145391 or NSD3 or SUV39H2 or NSD1 or KMT2D or SETMAR or EHMT1 or SETD2 or KMT5A or SMYD3 or EHMT2 | -
HMR_6978: Signal Peptidase I | [protein]-N6,N6,N6-trimethyl-L-lysine + H2O -> 2 H+ + N6,N6,N6-trimethyl-L-lysine | cytosol | 3.4.21.89, 3.4.-.- | SPCS1 or SPCS2 or SPCS3 or SEC11A or SEC11C | -
HMR_8017 | H2O + lysine + O2 -> 6-amino-2-oxohexanoate + H2O2 + NH3 | compartment p | - | - | -
HMR_8018 | 6-amino-2-oxohexanoate -> delta1-piperideine-2-carboxylate + H2O | compartment p | - | - | -
HMR_8019 | delta1-piperideine-2-carboxylate + H+ + NADH -> L-pipecolate + NAD+ | compartment p | - | - | -
HMR_8021 | L-pipecolate + O2 -> 1-piperideine-6-carboxylate + H2O2 | compartment p | 1.5.3.1, 1.5.3.7 | PIPOX | -
HMR_8025 | [protein]-L-lysine + SAM -> histone-N6-methyl-L-lysine + SAH | nucleus | 2.1.1.43 | KMT2E or KMT2C or SETD1A or SUV39H1 or DOT1L or ENSG00000105663 or EZH2 or EZH1 or NSD2 or KMT5B or ASH1L or KMT2A or KMT5C or SETDB2 or SETD1B or SETDB1 or ENSG00000145391 or NSD3 or SUV39H2 or NSD1 or KMT2D or SETMAR or EHMT1 or SETD2 or KMT5A or EHMT2 or ENSG00000227333 | -
HMR_4241 | histone-N6-methyl-L-lysine + SAH <-> histone-L-lysine + SAM | nucleus | 2.1.1.43 | KMT2E or KMT2C or SETD1A or SUV39H1 or DOT1L or ENSG00000105663 or EZH2 or EZH1 or NSD2 or KMT5B or ASH1L or KMT2A or KMT5C or SETDB2 or SETD1B or SETDB1 or ENSG00000145391 or NSD3 or SUV39H2 or NSD1 or KMT2D or SETMAR or EHMT1 or SETD2 or KMT5A or SMYD3 or EHMT2 | -
HMR_8026 | histone-N6-methyl-L-lysine + SAM -> [protein]-N6,N6-dimethyl-L-lysine + SAH | nucleus | 2.1.1.43 | KMT2E or KMT2C or SETD1A or SUV39H1 or DOT1L or ENSG00000105663 or EZH2 or EZH1 or NSD2 or KMT5B or ASH1L or KMT2A or KMT5C or SETDB2 or SETD1B or SETDB1 or ENSG00000145391 or NSD3 or SUV39H2 or NSD1 or KMT2D or SETMAR or EHMT1 or SETD2 or KMT5A or EHMT2 or ENSG00000227333 | -
HMR_8027 | [protein]-N6,N6-dimethyl-L-lysine + SAM -> [protein]-N6,N6,N6-trimethyl-L-lysine + SAH | nucleus | 2.1.1.43 | KMT2E or KMT2C or SETD1A or SUV39H1 or DOT1L or ENSG00000105663 or EZH2 or EZH1 or NSD2 or KMT5B or ASH1L or KMT2A or KMT5C or SETDB2 or SETD1B or SETDB1 or ENSG00000145391 or NSD3 or SUV39H2 or NSD1 or KMT2D or SETMAR or EHMT1 or SETD2 or KMT5A or EHMT2 or ENSG00000227333 | -
HMR_8029 | [protein]-N6,N6,N6-trimethyl-L-lysine + H2O -> H+ + N6,N6,N6-trimethyl-L-lysine + peptide sans lysine | endoplasmic reticulum | 3.4.21.89, 3.4.-.- | SPCS1 or SPCS2 or SPCS3 or SEC11A or SEC11C | -
HMR_4288 | AKG + H+ + lysine + NADPH -> H2O + NADP+ + saccharopine | mitochondrion | 1.5.1.8 | AASS | -
HMR_4667 | H2O + NAD+ + saccharopine -> 2-aminoadipate 6-semialdehyde + glutamate + H+ + NADH | mitochondrion | 1.5.1.9 | AASS or SCCPDH | -
HMR_4739 | 2-aminoadipate 6-semialdehyde + H2O + NAD+ -> H+ + L-2-aminoadipate + NADH | mitochondrion | 1.2.1.31 | ALDH7A1 | -
HMR_4597 | 2-oxoadipate + glutamate <-> AKG + L-2-aminoadipate | mitochondrion | 2.6.1.39 | AADAT | -
HMR_4668 | H2O + NADP+ + saccharopine -> 2-aminoadipate 6-semialdehyde + glutamate + H+ + NADPH | mitochondrion | 1.5.1.10 | AASS | -

Genes: DLSTP1, DLD, OGDH, PDHX, DLST, DHTKD1, OGDHL, KMT2E, KMT2C, SETD1A, SUV39H1, DOT1L, ENSG00000105663, EZH2, EZH1, NSD2, KMT5B, ASH1L, KMT2A, KMT5C, SETDB2, SETD1B, SETDB1, ENSG00000145391, NSD3, SUV39H2, NSD1, KMT2D, SETMAR, EHMT1, SETD2, KMT5A, SMYD3, EHMT2, AASS, AADAT, SCCPDH, ALDH7A1, MOXD1, DBH, SPCS1, SPCS2, SPCS3, SEC11A, SEC11C, TMLHE, SHMT2, ALDH9A1, BBOX1, PLOD1, PLOD3, PLOD2, CERCAM, COLGALT1, COLGALT2, PIPOX, ENSG00000227333